The Consensus Genome-Scale Metabolic Model of Yeast (hongzhonglu/digital_cell_course): C5-branched dibasic acid metabolism
Organism: Saccharomyces cerevisiae S288C
4 reactions and 3 genes.

reaction | equation | compartment | EC | gene rule | PMID
r_0668: itaconate-CoA ligase (ADP-forming) | ATP + coenzyme A + itaconate <-> ADP + itaconyl-CoA + phosphate | mitochondrion | 6.2.1.5 | LSC2 [YGR244C] and LSC1 [YOR142W] | 9874242
r_1008: spontaneous cis-aconitate(3-) to trans-aconitate | cis-aconitate <-> trans-aconitate | mitochondrion | - | - | 11329290
r_1009: spontaneous cis-aconitate(3-) to trans-aconitate | cis-aconitate <-> trans-aconitate | cytoplasm | - | - | 11329290
r_4184: 4-hydroxy-4-methyl-2-oxoglutarate pyruvate-lyase (pyruvate-forming) | 4-hydroxy-4-methyl-2-oxoglutarate <-> 2 pyruvate | cytoplasm | 4.1.3.17, 4.1.1.3 | YER010C | -